A KEGG organism pathway
Organism: Listeria monocytogenes SLCC2372 (serotype 1/2c) (Prokaryotes > Bacteria > Bacilli > Listeria)
Projected from a reference pathway through KEGG orthologs, so not all of it need apply to this organism.

## Genes
- rpsA (LMOSLCC2372_2005): ribosomal protein S1 [K02945]
- rpsB (LMOSLCC2372_1724): ribosomal protein S2 [K02967]
- rpsC (LMOSLCC2372_2692): ribosomal protein S3 [K02982]
- rpsD (LMOSLCC2372_1661): ribosomal protein S4 [K02986]
- rpsE (LMOSLCC2372_2681): ribosomal protein S5 [K02988]
- rpsF (LMOSLCC2372_0044): ribosomal protein S6 [K02990]
- rpsG (LMOSLCC2372_2721): ribosomal protein S7 [K02992]
- rpsH (LMOSLCC2372_2684): ribosomal protein S8 [K02994]
- rpsI (LMOSLCC2372_2662): ribosomal protein S9 [K02996]
- rpsJ (LMOSLCC2372_2699): ribosomal protein S10 [K02946]
- rpsK (LMOSLCC2372_2673): ribosomal protein S11 [K02948]
- rpsL (LMOSLCC2372_2722): ribosomal protein S12 [K02950]
- rpsM (LMOSLCC2372_2674): ribosomal protein S13 [K02952]
- rpsN-1 (LMOSLCC2372_1948): ribosomal protein S14 [K02954]
- rpsN-2 (LMOSLCC2372_2685): ribosomal protein S14 [K02954]
- rpsO (LMOSLCC2372_1391): ribosomal protein S15 [K02956]
- rpsP (LMOSLCC2372_1863): ribosomal protein S16 [K02959]
- rpsQ (LMOSLCC2372_2689): ribosomal protein S17 [K02961]
- rpsR (LMOSLCC2372_0046): ribosomal protein S18 [K02963]
- rpsS (LMOSLCC2372_2694): ribosomal protein S19 [K02965]
- rpsT (LMOSLCC2372_1542): ribosomal protein S20 [K02968]
- rpsU (LMOSLCC2372_1531): ribosomal protein S21 [K02970]
- rplA (LMOSLCC2372_0250): ribosomal protein L1 [K02863]
- rplB (LMOSLCC2372_2695): ribosomal protein L2 [K02886]
- rplC (LMOSLCC2372_2698): ribosomal protein L3 [K02906]
- rplD (LMOSLCC2372_2697): ribosomal protein L4 [K02926]
- rplE (LMOSLCC2372_2686): ribosomal protein L5 [K02931]
- rplF (LMOSLCC2372_2683): ribosomal protein L6 [K02933]
- rplL (LMOSLCC2372_0252): ribosomal protein L7/L12 [K02935]
- rplI (LMOSLCC2372_0053): ribosomal protein L9 [K02939]
- rplJ (LMOSLCC2372_0251): ribosomal protein L10 [K02864]
- rplK (LMOSLCC2372_0249): ribosomal protein L11 [K02867]
- rplM (LMOSLCC2372_2663): ribosomal protein L13 [K02871]
- rplN (LMOSLCC2372_2688): ribosomal protein L14 [K02874]
- rplO (LMOSLCC2372_2679): ribosomal protein L15 [K02876]
- rplP (LMOSLCC2372_2691): ribosomal protein L16 [K02878]
- rplQ (LMOSLCC2372_2671): ribosomal protein L17 [K02879]
- rplR (LMOSLCC2372_2682): ribosomal protein L18 [K02881]
- rplS (LMOSLCC2372_1853): ribosomal protein L19 [K02884]
- rplT (LMOSLCC2372_1849): ribosomal protein L20 [K02887]
- rplU (LMOSLCC2372_1604): ribosomal protein L21 [K02888]
- rplV (LMOSLCC2372_2693): ribosomal protein L22 [K02890]
- rplW (LMOSLCC2372_2696): ribosomal protein L23 [K02892]
- rplX (LMOSLCC2372_2687): ribosomal protein L24 [K02895]
- ctc (LMOSLCC2372_0212): ribosomal 5S rRNA E-loop binding protein Ctc/L25/TL5 [K02897]
- rpmA (LMOSLCC2372_1602): ribosomal protein L27 [K02899]
- rpmB (LMOSLCC2372_1882): ribosomal protein L28 [K02902]
- rpmC (LMOSLCC2372_2690): ribosomal protein L29 [K02904]
- rpmD (LMOSLCC2372_2680): ribosomal protein L30 [K02907]
- rpmE (LMOSLCC2372_2612): ribosomal protein L31 [K02909]
- rpmF-1 (LMOSLCC2372_0494): ribosomal protein L32 [K02911]
- rpmF-2 (LMOSLCC2372_2113): ribosomal protein L32p [K02911]
- rpmG (LMOSLCC2372_1396): ribosomal protein L33 [K02913]
- rpmH (LMOSLCC2372_2935): ribosomal protein L34 [K02914]
- rpmI (LMOSLCC2372_1850): ribosomal protein L35 [K02916]
- rpmJ (LMOSLCC2372_2675): ribosomal protein L36 [K02919]
- LMOSLCC2372rRNA12: 16S ribosomal RNA [K01977]
- LMOSLCC2372rRNA15: 16S ribosomal RNA [K01977]
- LMOSLCC2372rRNA09: 16S ribosomal RNA [K01977]
- LMOSLCC2372rRNA04: 16S ribosomal RNA [K01977]
- LMOSLCC2372rRNA01: 16S ribosomal RNA [K01977]
- LMOSLCC2372rRNA18: 16S ribosomal RNA [K01977]
- LMOSLCC2372rRNA05: 23S ribosomal RNA [K01980]
- LMOSLCC2372rRNA08: 23S ribosomal RNA [K01980]
- LMOSLCC2372rRNA11: 23S ribosomal RNA [K01980]
- LMOSLCC2372rRNA14: 23S ribosomal RNA [K01980]
- LMOSLCC2372rRNA02: 23S ribosomal RNA [K01980]
- LMOSLCC2372rRNA17: 23S ribosomal RNA [K01980]
- LMOSLCC2372rRNA03: 5S ribosomal RNA [K01985]
- LMOSLCC2372rRNA13: 5S ribosomal RNA [K01985]
- LMOSLCC2372rRNA16: 5S ribosomal RNA [K01985]
- LMOSLCC2372rRNA06: 5S ribosomal RNA [K01985]
- LMOSLCC2372rRNA07: 5S ribosomal RNA [K01985]
- LMOSLCC2372rRNA10: 5S ribosomal RNA [K01985]

Name of this pathway: Ribosome - Listeria monocytogenes SLCC2372 (serotype 1/2c)
KEGG pathway lmx03010
Class: Genetic Information Processing > Translation
